Phenylalanine metabolism in Mus musculus
Subsystem of Published model iMM1415, a genome-scale metabolic model of Mus musculus. It holds 6 reactions and 12 genes.
The model file names no subsystems; reactions are grouped by the subsystem or pathway that their identifiers have in BiGG, VMH, KEGG or MetaCyc, so a group may be only a fragment of its pathway.

1. Phenylacetyl-CoA:L-glutamine alpha-N-phenylacetyltransferase (PHACCOAGLNAC), EC 2.3.1.14
   L-Glutamine + Phenylacetyl-CoA -> CoA + Alpha-N-Phenylacetyl-L-glutamine  (cytosol)

2. L-Phenylalanine:2-oxoglutarate aminotransferase, mitochondria (PHETA1m), EC 2.6.1.1, 2.6.1.5, 2.6.1.57
   2-Oxoglutarate + L-Phenylalanine <-> L-Glutamate + Phenylpyruvate  (mitochondria)
   Genes: Tat or Got2

3. L-Phenylalanine carboxy-lyase (PHYCBOXL), EC 4.1.1.28, 4.1.1.53
   H+ + L-Phenylalanine -> CO2 + Phenethylamine  (cytosol)
   Genes: Ddc

4. Phenethylamine oxidase (PEAMNO), EC 1.4.3.21, 1.4.3.22, 1.4.3.4
   H2O + O2 + Phenethylamine -> Hydrogen peroxide + Ammonium + Phenylacetaldehyde  (cytosol)
   Genes: Aoc2 or Maoa or Aoc1 or Maob or Aoc2

5. Aldehyde dehydrogenase (phenylacetaldehyde, NADP) (ALDD19x_P), EC 1.2.1.19, 1.2.1.5
   H2O + NADP+ + Phenylacetaldehyde -> 2 H+ + NADPH + Phenylacetic acid  (cytosol)
   Genes: 222 or Aldh3a1 or Aldh3b1 or Aldh1a3

6. Phenylpyruvate:oxygen oxidoreductase (hydroxylating,decarboxylating) (PPOR), EC 1.13.11.27
   O2 + Phenylpyruvate -> 2-Hydroxyphenylacetate + CO2  (cytosol)
   Genes: Hpd